One subsystem of filtered-Reactions.tbl (DriesClose/Validation-PaRMMoSaHN), a genome-scale metabolic model of an organism or community that the file does not name: 7 reactions and 3 genes.

reaction | equation | compartment | EC | gene rule | PMID
L-Aspartate:2-oxoglutarate aminotransferase | 2-Oxoglutarate + L-Aspartate ⇌ L-Glutamate + Oxaloacetate | cytosol | 2.6.1.1 | KDHFCO_00365 or KDHFCO_00920 or KDHFCO_10455 | -
L-Phenylalanine:2-oxoglutarate aminotransferase | 2-Oxoglutarate + L-Phenylalanine ⇌ L-Glutamate + Phenylpyruvate | cytosol | 2.6.1.1, 2.6.1.57, 2.6.1.27 | KDHFCO_00365 or KDHFCO_00920 or KDHFCO_10455 | -
L-Tyrosine:2-oxoglutarate aminotransferase | 2-Oxoglutarate + L-Tyrosine ⇌ L-Glutamate + p-hydroxyphenylpyruvate | cytosol | 2.6.1.1 | KDHFCO_00365 or KDHFCO_00920 or KDHFCO_10455 | -
L-Cysteine:2-oxoglutarate aminotransferase | 2-Oxoglutarate + L-Cysteine ⇌ L-Glutamate + Mercaptopyruvate | cytosol | 2.6.1.1 | KDHFCO_00365 or KDHFCO_00920 or KDHFCO_10455 | -
L-Cysteate:2-oxoglutarate aminotransferase | 2-Oxoglutarate + L-Cysteate ⇌ L-Glutamate + 3-Sulfopyruvate | cytosol | 2.6.1.1 | KDHFCO_00365 or KDHFCO_00920 or KDHFCO_10455 | -
3-Sulfino-L-alanine:2-oxoglutarate aminotransferase | 2-Oxoglutarate + 3-Sulfinoalanine ⇌ L-Glutamate + 3-Sulfinopyruvate | cytosol | 2.6.1.1 | KDHFCO_00365 or KDHFCO_00920 or KDHFCO_10455 | -
L-erythro-4-Hydroxyglutamate:2-oxoglutarate aminotransferase | 2-Oxoglutarate + (2S,4R)-2-amino-4-hydroxypentanedioate ⇌ L-Glutamate + (2R)-2-hydroxy-4-oxopentanedioate | cytosol | 2.6.1.1 | KDHFCO_00365 or KDHFCO_00920 or KDHFCO_10455 | -

Subsystem: sulfolactate degradation III